AGORA2 Escherichia coli 4 1 47FAA: Transport, periplasmatic (part 4 of 6)
Organism: Escherichia coli 4 1 47FAA
1141 reactions.

- glycine betaine [extracellular space] ⇌ glycine betaine [periplasm]. glycine betaine diffusion extracellular to periplasm, no gene assigned.
- ATP [cytosol] + glycine betaine [periplasm] + H2O [cytosol] → ADP [cytosol] + glycine betaine [cytosol] + H+ [cytosol] + phosphate [cytosol]. Glycine betaine transport via ABC system, periplasmatic, no gene assigned.
- glycine betaine [periplasm] + H+ [periplasm] ⇌ glycine betaine [cytosol] + H+ [cytosol]. Glycine betaine transport via proton symport, reversible, periplasmatic, no gene assigned.
- Glycerol 3-phosphate [extracellular space] ⇌ Glycerol 3-phosphate [periplasm]. Glycerol 3-phosphate diffusion extracellular to periplasm, no gene assigned.
- ATP [cytosol] + Glycerol 3-phosphate [periplasm] + H2O [cytosol] → ADP [cytosol] + Glycerol 3-phosphate [cytosol] + H+ [cytosol] + phosphate [cytosol]. sn-Glycerol 3-phosphate transport via ABC system, periplasmatic (EC 3.6.3.20), no gene assigned.
- Glycerol 3-phosphate [periplasm] + H+ [periplasm] → Glycerol 3-phosphate [cytosol] + H+ [cytosol]. glycerol-3-phosphate transport in via proton symport irreversible, periplasmatic, no gene assigned.
- glycolate [extracellular space] ⇌ glycolate [periplasm]. glycolate diffusion extracellular to periplasm, no gene assigned.
- glycolate [periplasm] + H+ [periplasm] ⇌ glycolate [cytosol] + H+ [cytosol]. glycolate transport via proton symport, reversible, periplasmatic, no gene assigned.
- Gly-Cys [extracellular space] ⇌ Gly-Cys [periplasm]. Gly-Cys diffusion extracellular to periplasm, no gene assigned.
- ATP [cytosol] + Gly-Cys [periplasm] + H2O [cytosol] → ADP [cytosol] + Gly-Cys [cytosol] + H+ [cytosol] + phosphate [cytosol]. Gly-Cys ABC transporter, periplasmatic, no gene assigned.
- Glycerol [extracellular space] ⇌ Glycerol [periplasm]. Glycerol diffusion extracellular to periplasm, no gene assigned.
- Glycerol [cytosol] ⇌ Glycerol [periplasm]. Glycerol Transport via Channel, periplasmatic, no gene assigned.
- Glycyl-L-glutamine [extracellular space] ⇌ Glycyl-L-glutamine [periplasm]. Glycyl-L-glutamine diffusion extracellular to periplasm, no gene assigned.
- ATP [cytosol] + Glycyl-L-glutamine [periplasm] + H2O [cytosol] → ADP [cytosol] + Glycyl-L-glutamine [cytosol] + H+ [cytosol] + phosphate [cytosol]. Glycyl-L-glutamine transport via ABC system, periplasmatic, no gene assigned.
- Glycyl-L-glutamate [extracellular space] ⇌ Glycyl-L-glutamate [periplasm]. Glycyl-L-glutamate diffusion extracellular to periplasm, no gene assigned.
- ATP [cytosol] + Glycyl-L-glutamate [periplasm] + H2O [cytosol] → ADP [cytosol] + Glycyl-L-glutamate [cytosol] + H+ [cytosol] + phosphate [cytosol]. Glycyl-L-glutamate transport via ABC system, periplasmatic, no gene assigned.
- Glycylleucine [extracellular space] ⇌ Glycylleucine [periplasm]. Glycylleucine diffusion extracellular to periplasm, no gene assigned.
- Glycylleucine [periplasm] + H+ [periplasm] → Glycylleucine [cytosol] + H+ [cytosol]. Transport of Glycylleucine by the Apical Pept1 Amino Acid Transporters, periplasmatic, no gene assigned.
- Glycyl-L-methionine [extracellular space] ⇌ Glycyl-L-methionine [periplasm]. Glycyl-L-methionine diffusion extracellular to periplasm, no gene assigned.
- ATP [cytosol] + Glycyl-L-methionine [periplasm] + H2O [cytosol] → ADP [cytosol] + Glycyl-L-methionine [cytosol] + H+ [cytosol] + phosphate [cytosol]. Glycyl-L-methionine transport via ABC system, periplasmatic, no gene assigned.
- Glycylphenylalanine [extracellular space] ⇌ Glycylphenylalanine [periplasm]. Glycylphenylalanine diffusion extracellular to periplasm, no gene assigned.
- ATP [cytosol] + Glycylphenylalanine [periplasm] + H2O [cytosol] → ADP [cytosol] + Glycylphenylalanine [cytosol] + H+ [cytosol] + phosphate [cytosol]. Glycyl-L-phenylalanine transport via ABC system, periplasmatic, no gene assigned.
- Glycylproline [extracellular space] ⇌ Glycylproline [periplasm]. Glycylproline diffusion extracellular to periplasm, no gene assigned.
- ATP [cytosol] + Glycylproline [periplasm] + H2O [cytosol] → ADP [cytosol] + Glycylproline [cytosol] + H+ [cytosol] + phosphate [cytosol]. Glycyl-L-proline transport via ABC system, periplasmatic, no gene assigned.
- Glycyl-L-tyrosine [extracellular space] ⇌ Glycyl-L-tyrosine [periplasm]. Glycyl-L-tyrosine diffusion extracellular to periplasm, no gene assigned.
- ATP [cytosol] + Glycyl-L-tyrosine [periplasm] + H2O [cytosol] → ADP [cytosol] + Glycyl-L-tyrosine [cytosol] + H+ [cytosol] + phosphate [cytosol]. Glycyl-L-tyrosine transport via ABC system, periplasmatic, no gene assigned.
- Glycine [extracellular space] ⇌ Glycine [periplasm]. Glycine diffusion extracellular to periplasm, no gene assigned.
- Glycine [periplasm] + H+ [periplasm] ⇌ Glycine [cytosol] + H+ [cytosol]. Glycine Reversible Transport via Proton Symport, periplasmatic, no gene assigned.
- Gemfibrozil 1-O-Beta-Glucuronide [extracellular space] ⇌ Gemfibrozil 1-O-Beta-Glucuronide [periplasm]. Gemfibrozil 1-O-Beta-Glucuronide diffusion extracellular to periplasm, no gene assigned.
- Gemfibrozil 1-O-Beta-Glucuronide [periplasm] + H+ [periplasm] → Gemfibrozil 1-O-Beta-Glucuronide [cytosol] + H+ [cytosol]. Glucuronate transport in via proton symport Gemfibrozil 1-O-Beta-Glucuronide, periplasmatic, no gene assigned.
- M3 Glucuronide [extracellular space] ⇌ M3 Glucuronide [periplasm]. M3 Glucuronide diffusion extracellular to periplasm, no gene assigned.
- M3 Glucuronide [periplasm] + H+ [periplasm] → M3 Glucuronide [cytosol] + H+ [cytosol]. Glucuronate transport in via proton symport M3 Glucuronide, periplasmatic, no gene assigned.
- Gemfibrozil M3 (Benzoic Acid Metabolite) [cytosol] → Gemfibrozil M3 (Benzoic Acid Metabolite) [periplasm]. beta-glucuronidase reaction product export Gemfibrozil M3 (Benzoic Acid Metabolite), periplasmatic, no gene assigned.
- Gemfibrozil M3 (Benzoic Acid Metabolite) [extracellular space] ⇌ Gemfibrozil M3 (Benzoic Acid Metabolite) [periplasm]. Gemfibrozil M3 (Benzoic Acid Metabolite) diffusion extracellular to periplasm, no gene assigned.
- M2 Glucuronide [extracellular space] ⇌ M2 Glucuronide [periplasm]. M2 Glucuronide diffusion extracellular to periplasm, no gene assigned.
- M2 Glucuronide [periplasm] + H+ [periplasm] → M2 Glucuronide [cytosol] + H+ [cytosol]. Glucuronate transport in via proton symport M2 Glucuronide, periplasmatic, no gene assigned.
- Gemfibrozil M2 (Benzyl Alcohol Metabolite) [cytosol] → Gemfibrozil M2 (Benzyl Alcohol Metabolite) [periplasm]. beta-glucuronidase reaction product export Gemfibrozil M2 (Benzyl Alcohol Metabolite), periplasmatic, no gene assigned.
- Gemfibrozil M2 (Benzyl Alcohol Metabolite) [extracellular space] ⇌ Gemfibrozil M2 (Benzyl Alcohol Metabolite) [periplasm]. Gemfibrozil M2 (Benzyl Alcohol Metabolite) diffusion extracellular to periplasm, no gene assigned.
- M1 Glucuronide [extracellular space] ⇌ M1 Glucuronide [periplasm]. M1 Glucuronide diffusion extracellular to periplasm, no gene assigned.
- M1 Glucuronide [periplasm] + H+ [periplasm] → M1 Glucuronide [cytosol] + H+ [cytosol]. Glucuronate transport in via proton symport M1 Glucuronide, periplasmatic, no gene assigned.
- Gemfibrozil M1 (4-Ring Hydroxylated Metabolite) [cytosol] → Gemfibrozil M1 (4-Ring Hydroxylated Metabolite) [periplasm]. beta-glucuronidase reaction product export Gemfibrozil M1 (4-Ring Hydroxylated Metabolite), periplasmatic, no gene assigned.
- Gemfibrozil M1 (4-Ring Hydroxylated Metabolite) [extracellular space] ⇌ Gemfibrozil M1 (4-Ring Hydroxylated Metabolite) [periplasm]. Gemfibrozil M1 (4-Ring Hydroxylated Metabolite) diffusion extracellular to periplasm, no gene assigned.
- Gemfibrozil [cytosol] → Gemfibrozil [periplasm]. beta-glucuronidase reaction product export Gemfibrozil, periplasmatic, no gene assigned.
- Gemfibrozil [extracellular space] ⇌ Gemfibrozil [periplasm]. Gemfibrozil diffusion extracellular to periplasm, no gene assigned.
- Guanosine [extracellular space] ⇌ Guanosine [periplasm]. Guanosine diffusion extracellular to periplasm, no gene assigned.
- Guanosine [periplasm] + H+ [periplasm] ⇌ Guanosine [cytosol] + H+ [cytosol]. Guanosine Transport in via Proton Symport Reversible, periplasmatic, no gene assigned.
- glucuronide-thiomethyl-acetaminophen conjugate [extracellular space] ⇌ glucuronide-thiomethyl-acetaminophen conjugate [periplasm]. glucuronide-thiomethyl-acetaminophen conjugate diffusion extracellular to periplasm, no gene assigned.
- glucuronide-thiomethyl-acetaminophen conjugate [periplasm] + H+ [periplasm] → glucuronide-thiomethyl-acetaminophen conjugate [cytosol] + H+ [cytosol]. Glucuronate transport in via proton symport glucuronide-thiomethyl-acetaminophen conjugate, periplasmatic, no gene assigned.
- H2O [extracellular space] ⇌ H2O [periplasm]. Water diffusion extracellular to periplasm, no gene assigned.
- H2O [periplasm] ⇌ H2O [cytosol]. H2O Transport via Diffusion, periplasmatic, no gene assigned.
- Hydrogen [cytosol] ⇌ Hydrogen [periplasm]. hydrogen transport, periplasmatic, no gene assigned.
- Hydrogen [extracellular space] ⇌ Hydrogen [periplasm]. Hydrogen diffusion extracellular to periplasm, no gene assigned.
- Hexadecanoate (n-C16:0) [extracellular space] ⇌ Hexadecanoate (n-C16:0) [periplasm]. Hexadecanoate (n-C16:0) diffusion extracellular to periplasm, no gene assigned.
- H+ [periplasm] + Hexadecanoate (n-C16:0) [periplasm] → H+ [cytosol] + Hexadecanoate (n-C16:0) [cytosol]. Hexadecanoate transport via proton symport, periplasmatic, no gene assigned.
- hexanesulfonate [extracellular space] ⇌ hexanesulfonate [periplasm]. hexanesulfonate diffusion extracellular to periplasm, no gene assigned.
- ATP [cytosol] + H2O [cytosol] + hexanesulfonate [periplasm] → ADP [cytosol] + H+ [cytosol] + hexanesulfonate [cytosol] + phosphate [cytosol]. hexanesulfonate transport via ABC system, periplasmatic, no gene assigned.
- ATP [cytosol] + H2O [cytosol] + Hg2+ [cytosol] → ADP [cytosol] + H+ [cytosol] + Hg2+ [periplasm] + phosphate [cytosol]. Mercury (Hg+2) ABC transporter, periplasmatic, no gene assigned.
- Hg2+ [extracellular space] ⇌ Hg2+ [periplasm]. Hg2+ diffusion extracellular to periplasm, no gene assigned.
- L-histidine [extracellular space] ⇌ L-histidine [periplasm]. L-histidine diffusion extracellular to periplasm, no gene assigned.
- L-histidine [cytosol] ⇌ L-histidine [periplasm]. Transport of L-Histidine by Y+ Transporter, periplasmatic, no gene assigned.
- ATP [cytosol] + H2O [cytosol] + L-histidine [periplasm] → ADP [cytosol] + H+ [cytosol] + L-histidine [cytosol] + phosphate [cytosol]. L-histidine transport via ABC system, periplasmatic (EC 3.6.3.21), no gene assigned.
- H+ [periplasm] + L-histidine [periplasm] → H+ [cytosol] + L-histidine [cytosol]. L histidine transport in via proton symport, periplasmatic, no gene assigned.
- Hesperetin 3,7-Diglucuronide [extracellular space] ⇌ Hesperetin 3,7-Diglucuronide [periplasm]. Hesperetin 3,7-Diglucuronide diffusion extracellular to periplasm, no gene assigned.
- H+ [periplasm] + Hesperetin 3,7-Diglucuronide [periplasm] → H+ [cytosol] + Hesperetin 3,7-Diglucuronide [cytosol]. Glucuronate transport in via proton symport Hesperetin 3 7-Diglucuronide, periplasmatic, no gene assigned.
- Hesperetin 3-O-Glucuronide 7-Sulfate [extracellular space] ⇌ Hesperetin 3-O-Glucuronide 7-Sulfate [periplasm]. Hesperetin 3-O-Glucuronide 7-Sulfate diffusion extracellular to periplasm, no gene assigned.
- H+ [periplasm] + Hesperetin 3-O-Glucuronide 7-Sulfate [periplasm] → H+ [cytosol] + Hesperetin 3-O-Glucuronide 7-Sulfate [cytosol]. Glucuronate transport in via proton symport Hesperetin 3-O-Glucuronide 7-Sulfate, periplasmatic, no gene assigned.
- Hesperetin 3-O-Glucuronide (Aglycone Of Hesperidin) [extracellular space] ⇌ Hesperetin 3-O-Glucuronide (Aglycone Of Hesperidin) [periplasm]. Hesperetin 3-O-Glucuronide (Aglycone Of Hesperidin) diffusion extracellular to periplasm, no gene assigned.
- H+ [periplasm] + Hesperetin 3-O-Glucuronide (Aglycone Of Hesperidin) [periplasm] → H+ [cytosol] + Hesperetin 3-O-Glucuronide (Aglycone Of Hesperidin) [cytosol]. Glucuronate transport in via proton symport Hesperetin 3-O-Glucuronide (Aglycone Of Hesperidin), periplasmatic, no gene assigned.
- Hesperetin 3-O-Glucuronide (Aglycone Of Hesperidin) [cytosol] → Hesperetin 3-O-Glucuronide (Aglycone Of Hesperidin) [periplasm]. beta-glucuronidase reaction product export Hesperetin 3-O-Glucuronide (Aglycone Of Hesperidin), periplasmatic, no gene assigned.
- Hesperetin 3-O-Sulfate [cytosol] → Hesperetin 3-O-Sulfate [periplasm]. beta-glucuronidase reaction product export Hesperetin 3-O-Sulfate, periplasmatic, no gene assigned.
- Hesperetin 3-O-Sulfate [extracellular space] ⇌ Hesperetin 3-O-Sulfate [periplasm]. Hesperetin 3-O-Sulfate diffusion extracellular to periplasm, no gene assigned.
- Hesperetin 7-O-Glucuronide 3-Sulfate [extracellular space] ⇌ Hesperetin 7-O-Glucuronide 3-Sulfate [periplasm]. Hesperetin 7-O-Glucuronide 3-Sulfate diffusion extracellular to periplasm, no gene assigned.
- H+ [periplasm] + Hesperetin 7-O-Glucuronide 3-Sulfate [periplasm] → H+ [cytosol] + Hesperetin 7-O-Glucuronide 3-Sulfate [cytosol]. Glucuronate transport in via proton symport Hesperetin 7-O-Glucuronide 3-Sulfate, periplasmatic, no gene assigned.
- Hesperetin 7-O-Glucuronide (Aglycone Of Hesperidin) [extracellular space] ⇌ Hesperetin 7-O-Glucuronide (Aglycone Of Hesperidin) [periplasm]. Hesperetin 7-O-Glucuronide (Aglycone Of Hesperidin) diffusion extracellular to periplasm, no gene assigned.
- H+ [periplasm] + Hesperetin 7-O-Glucuronide (Aglycone Of Hesperidin) [periplasm] → H+ [cytosol] + Hesperetin 7-O-Glucuronide (Aglycone Of Hesperidin) [cytosol]. Glucuronate transport in via proton symport Hesperetin 7-O-Glucuronide (Aglycone Of Hesperidin), periplasmatic, no gene assigned.
- Hesperetin 7-O-Glucuronide (Aglycone Of Hesperidin) [cytosol] → Hesperetin 7-O-Glucuronide (Aglycone Of Hesperidin) [periplasm]. beta-glucuronidase reaction product export Hesperetin 7-O-Glucuronide (Aglycone Of Hesperidin), periplasmatic, no gene assigned.
- Hesperetin 7-O-Sulfate [cytosol] → Hesperetin 7-O-Sulfate [periplasm]. beta-glucuronidase reaction product export Hesperetin 7-O-Sulfate, periplasmatic, no gene assigned.
- Hesperetin 7-O-Sulfate [extracellular space] ⇌ Hesperetin 7-O-Sulfate [periplasm]. Hesperetin 7-O-Sulfate diffusion extracellular to periplasm, no gene assigned.
- Hesperetin [cytosol] → Hesperetin [periplasm]. beta-glucuronidase reaction product export Hesperetin, periplasmatic, no gene assigned.
- Hesperetin [extracellular space] ⇌ Hesperetin [periplasm]. Hesperetin diffusion extracellular to periplasm, no gene assigned.
- Hypoxanthine [extracellular space] ⇌ Hypoxanthine [periplasm]. Hypoxanthine diffusion extracellular to periplasm, no gene assigned.
- Hypoxanthine [periplasm] → Hypoxanthine [cytosol]. Hypoxanthine transport irreversible, periplasmatic, no gene assigned.
- H+ [extracellular space] ⇌ H+ [periplasm]. proton diffusion extracellular to periplasm, no gene assigned.
- ibuprofen acyl glucuronide [extracellular space] ⇌ ibuprofen acyl glucuronide [periplasm]. ibuprofen acyl glucuronide diffusion extracellular to periplasm, no gene assigned.
- H+ [periplasm] + ibuprofen acyl glucuronide [periplasm] → H+ [cytosol] + ibuprofen acyl glucuronide [cytosol]. Glucuronate transport in via proton symport ibuprofen acyl glucuronide, periplasmatic, no gene assigned.
- ibuprofen-S [cytosol] → ibuprofen-S [periplasm]. beta-glucuronidase reaction product export ibuprofen-S, periplasmatic, no gene assigned.
- ibuprofen-S [extracellular space] ⇌ ibuprofen-S [periplasm]. ibuprofen-S diffusion extracellular to periplasm, no gene assigned.
- L-Idonate [extracellular space] ⇌ L-Idonate [periplasm]. L-Idonate diffusion extracellular to periplasm, no gene assigned.
- H+ [periplasm] + L-Idonate [periplasm] ⇌ H+ [cytosol] + L-Idonate [cytosol]. L-idonate transport via proton symport, reversible, periplasmatic (EC 3.6.3), no gene assigned.
- L-isoleucine [extracellular space] ⇌ L-isoleucine [periplasm]. L-isoleucine diffusion extracellular to periplasm, no gene assigned.
- ATP [cytosol] + H2O [cytosol] + L-isoleucine [periplasm] → ADP [cytosol] + H+ [cytosol] + L-isoleucine [cytosol] + phosphate [cytosol]. L-isoleucine transport via ABC system, periplasmatic, no gene assigned.
- H+ [periplasm] + L-isoleucine [periplasm] ⇌ H+ [cytosol] + L-isoleucine [cytosol]. L-isoleucine reversible transport via proton symport, periplasmatic, no gene assigned.
- Indomethacin Glucuronide [extracellular space] ⇌ Indomethacin Glucuronide [periplasm]. Indomethacin Glucuronide diffusion extracellular to periplasm, no gene assigned.
- H+ [periplasm] + Indomethacin Glucuronide [periplasm] → H+ [cytosol] + Indomethacin Glucuronide [cytosol]. Glucuronate transport in via proton symport Indomethacin Glucuronide, periplasmatic, no gene assigned.
- Indomethacin [cytosol] → Indomethacin [periplasm]. beta-glucuronidase reaction product export Indomethacin, periplasmatic, no gene assigned.
- Indomethacin [extracellular space] ⇌ Indomethacin [periplasm]. Indomethacin diffusion extracellular to periplasm, no gene assigned.
- indole-3-acetate [extracellular space] ⇌ indole-3-acetate [periplasm]. indole-3-acetate diffusion extracellular to periplasm, no gene assigned.
- H+ [periplasm] + indole-3-acetate [periplasm] ⇌ H+ [cytosol] + indole-3-acetate [cytosol]. Indole-3-acetate transport in via proton symport reversible, periplasmatic, no gene assigned.
- Indole [extracellular space] ⇌ Indole [periplasm]. Indole diffusion extracellular to periplasm, no gene assigned.
- H+ [periplasm] + Indole [periplasm] ⇌ H+ [cytosol] + Indole [cytosol]. Indole transport via proton symport, reversible, periplasmatic, no gene assigned.
- Inosine [extracellular space] ⇌ Inosine [periplasm]. Inosine diffusion extracellular to periplasm, no gene assigned.
- H+ [periplasm] + Inosine [periplasm] ⇌ H+ [cytosol] + Inosine [cytosol]. Inosine Transport in via Proton Symport, Reversible, periplasmatic, no gene assigned.
- Indanyl Glucuronide M1 [extracellular space] ⇌ Indanyl Glucuronide M1 [periplasm]. Indanyl Glucuronide M1 diffusion extracellular to periplasm, no gene assigned.
- H+ [periplasm] + Indanyl Glucuronide M1 [periplasm] → H+ [cytosol] + Indanyl Glucuronide M1 [cytosol]. Glucuronate transport in via proton symport Indanyl Glucuronide M1, periplasmatic, no gene assigned.
- Indinavir [cytosol] → Indinavir [periplasm]. beta-glucuronidase reaction product export Indinavir, periplasmatic, no gene assigned.
- Indinavir [extracellular space] ⇌ Indinavir [periplasm]. Indinavir diffusion extracellular to periplasm, no gene assigned.
- Isethionic acid [extracellular space] ⇌ Isethionic acid [periplasm]. Isethionic acid diffusion extracellular to periplasm, no gene assigned.
- ATP [cytosol] + H2O [cytosol] + Isethionic acid [periplasm] → ADP [cytosol] + H+ [cytosol] + Isethionic acid [cytosol] + phosphate [cytosol]. isethionate transport via ABC system, periplasmatic, no gene assigned.
- Isoniazid [extracellular space] ⇌ Isoniazid [periplasm]. Isoniazid diffusion extracellular to periplasm, no gene assigned.
- Isoniazid [periplasm] ⇌ Isoniazid [cytosol]. Isoniazid permease, periplasmatic, no gene assigned.
- Isosorbide 5-Mononitrate 2-Beta-D-Glucuronide [extracellular space] ⇌ Isosorbide 5-Mononitrate 2-Beta-D-Glucuronide [periplasm]. Isosorbide 5-Mononitrate 2-Beta-D-Glucuronide diffusion extracellular to periplasm, no gene assigned.
- H+ [periplasm] + Isosorbide 5-Mononitrate 2-Beta-D-Glucuronide [periplasm] → H+ [cytosol] + Isosorbide 5-Mononitrate 2-Beta-D-Glucuronide [cytosol]. Glucuronate transport in via proton symport Isosorbide 5-Mononitrate 2-Beta-D-Glucuronide, periplasmatic, no gene assigned.
- Isosorbide 5-Mononitrate [cytosol] → Isosorbide 5-Mononitrate [periplasm]. beta-glucuronidase reaction product export Isosorbide 5-Mononitrate, periplasmatic, no gene assigned.
- Isosorbide 5-Mononitrate [extracellular space] ⇌ Isosorbide 5-Mononitrate [periplasm]. Isosorbide 5-Mononitrate  diffusion extracellular to periplasm, no gene assigned.
- Ketoprofen Glucuronide [extracellular space] ⇌ Ketoprofen Glucuronide [periplasm]. Ketoprofen Glucuronide diffusion extracellular to periplasm, no gene assigned.
- H+ [periplasm] + Ketoprofen Glucuronide [periplasm] → H+ [cytosol] + Ketoprofen Glucuronide [cytosol]. Glucuronate transport in via proton symport Ketoprofen Glucuronide, periplasmatic, no gene assigned.
- Ketoprofen (2-(3-Benzoylphenyl)Propionic Acid) [cytosol] → Ketoprofen (2-(3-Benzoylphenyl)Propionic Acid) [periplasm]. beta-glucuronidase reaction product export Ketoprofen (2-(3-Benzoylphenyl)Propionic Acid), periplasmatic, no gene assigned.
- Ketoprofen (2-(3-Benzoylphenyl)Propionic Acid) [extracellular space] ⇌ Ketoprofen (2-(3-Benzoylphenyl)Propionic Acid) [periplasm]. Ketoprofen (2-(3-Benzoylphenyl)Propionic Acid) diffusion extracellular to periplasm, no gene assigned.
- potassium [extracellular space] ⇌ potassium [periplasm]. potassium diffusion extracellular to periplasm, no gene assigned.
- potassium [periplasm] ⇌ potassium [cytosol]. potassium transport via uniport reversible (facilitated diffusion), periplasmatic, no gene assigned.
- H+ [periplasm] + potassium [cytosol] → H+ [cytosol] + potassium [periplasm]. potassium proton antiporter irreversible, periplasmatic, no gene assigned.
- Lactulose [extracellular space] ⇌ Lactulose [periplasm]. Lactulose diffusion extracellular to periplasm, no gene assigned.
- H+ [periplasm] + Lactulose [periplasm] ⇌ H+ [cytosol] + Lactulose [cytosol]. Lactulose transport via proton symport, periplasmatic, no gene assigned.
- D-lactate [extracellular space] ⇌ D-lactate [periplasm]. D-lactate diffusion extracellular to periplasm, no gene assigned.
- H+ [periplasm] + D-lactate [periplasm] ⇌ H+ [cytosol] + D-lactate [cytosol]. D-Lactate Transport via Proton Symport, periplasmatic, no gene assigned.
- L-lactate [extracellular space] ⇌ L-lactate [periplasm]. L-lactate diffusion extracellular to periplasm, no gene assigned.
- H+ [periplasm] + L-lactate [periplasm] ⇌ H+ [cytosol] + L-lactate [cytosol]. L-Lactate Reversible Transport via Proton Symport, periplasmatic, no gene assigned.
- Lactose [extracellular space] ⇌ Lactose [periplasm]. Lactose diffusion extracellular to periplasm, no gene assigned.
- ATP [cytosol] + H2O [cytosol] + Lactose [periplasm] → ADP [cytosol] + H+ [cytosol] + Lactose [cytosol] + phosphate [cytosol]. lactose transport via ABC system (import), periplasmatic, no gene assigned.
- H+ [periplasm] + Lactose [periplasm] ⇌ H+ [cytosol] + Lactose [cytosol]. Lactose transport via proton symport, periplasmatic, no gene assigned.
- L-cysteate(1-) [extracellular space] ⇌ L-cysteate(1-) [periplasm]. L-cysteate(1-) diffusion extracellular to periplasm, no gene assigned.
- L-cysteate(1-) [periplasm] + ATP [cytosol] + H2O [cytosol] → L-cysteate(1-) [cytosol] + ADP [cytosol] + H+ [cytosol] + phosphate [cytosol]. L-cysteate transport via ABC system, periplasmatic, no gene assigned.
- L-leucine [extracellular space] ⇌ L-leucine [periplasm]. L-leucine diffusion extracellular to periplasm, no gene assigned.
- ATP [cytosol] + H2O [cytosol] + L-leucine [periplasm] → ADP [cytosol] + H+ [cytosol] + L-leucine [cytosol] + phosphate [cytosol]. L-leucine transport via ABC system, periplasmatic, no gene assigned.
- H+ [periplasm] + L-leucine [periplasm] ⇌ H+ [cytosol] + L-leucine [cytosol]. L-leucine reversible transport via proton symport, periplasmatic, no gene assigned.
- Losartan-E3174/ losartan-M6 [cytosol] → Losartan-E3174/ losartan-M6 [periplasm]. beta-glucuronidase reaction product export Losartan-E3174/ losartan-M6, periplasmatic, no gene assigned.
- Losartan-E3174/ losartan-M6 [extracellular space] ⇌ Losartan-E3174/ losartan-M6 [periplasm]. Losartan-E3174/ losartan-M6 diffusion extracellular to periplasm, no gene assigned.
- Losartan-N1-glucuronide [extracellular space] ⇌ Losartan-N1-glucuronide [periplasm]. Losartan-N1-glucuronide diffusion extracellular to periplasm, no gene assigned.
- H+ [periplasm] + Losartan-N1-glucuronide [periplasm] → H+ [cytosol] + Losartan-N1-glucuronide [cytosol]. Glucuronate transport in via proton symport Losartan-N1-glucuronide, periplasmatic, no gene assigned.
- Losartan-M4 (glucuronide derivative) [extracellular space] ⇌ Losartan-M4 (glucuronide derivative) [periplasm]. Losartan-M4 (glucuronide derivative) diffusion extracellular to periplasm, no gene assigned.
- H+ [periplasm] + Losartan-M4 (glucuronide derivative) [periplasm] → H+ [cytosol] + Losartan-M4 (glucuronide derivative) [cytosol]. Glucuronate transport in via proton symport Losartan-M4 (glucuronide derivative), periplasmatic, no gene assigned.
- Losartan-N2-glucuronide / Losartan-M7 [extracellular space] ⇌ Losartan-N2-glucuronide / Losartan-M7 [periplasm]. Losartan-N2-glucuronide / Losartan-M7 diffusion extracellular to periplasm, no gene assigned.
- H+ [periplasm] + Losartan-N2-glucuronide / Losartan-M7 [periplasm] → H+ [cytosol] + Losartan-N2-glucuronide / Losartan-M7 [cytosol]. Glucuronate transport in via proton symport Losartan-N2-glucuronide / Losartan-M7, periplasmatic, no gene assigned.
- Losartan [cytosol] → Losartan [periplasm]. beta-glucuronidase reaction product export Losartan, periplasmatic, no gene assigned.
- Losartan [extracellular space] ⇌ Losartan [periplasm]. Losartan diffusion extracellular to periplasm, no gene assigned.
- Maltohexaose [extracellular space] ⇌ Maltohexaose [periplasm]. Maltohexaose diffusion extracellular to periplasm, no gene assigned.
- ATP [cytosol] + H2O [cytosol] + Maltohexaose [periplasm] → ADP [cytosol] + H+ [cytosol] + Maltohexaose [cytosol] + phosphate [cytosol]. maltohexaose transport via ABC system, periplasmatic, no gene assigned.
- maltotriose [extracellular space] ⇌ maltotriose [periplasm]. maltotriose diffusion extracellular to periplasm, no gene assigned.
- ATP [cytosol] + H2O [cytosol] + maltotriose [periplasm] → ADP [cytosol] + H+ [cytosol] + maltotriose [cytosol] + phosphate [cytosol]. Maltotriose transport via ABC system, periplasmatic (EC 3.6.3), no gene assigned.
- Maltose [extracellular space] ⇌ Maltose [periplasm]. Maltose diffusion extracellular to periplasm, no gene assigned.
- ATP [cytosol] + H2O [cytosol] + Maltose [periplasm] → ADP [cytosol] + H+ [cytosol] + Maltose [cytosol] + phosphate [cytosol]. maltose transport via ABC system, periplasmatic (EC 3.6.3.19), no gene assigned.
- Maltose [periplasm] + Phosphoenolpyruvate [cytosol] → Maltose 6-phosphate [cytosol] + Pyruvate [cytosol]. maltose transport via PEP:Pyr PTS, periplasmatic, no gene assigned.
- L-malate [extracellular space] ⇌ L-malate [periplasm]. (S)-malate(2-) diffusion extracellular to periplasm, no gene assigned.
- 2 H+ [periplasm] + L-malate [periplasm] → 2 H+ [cytosol] + L-malate [cytosol]. Malate transport via proton symport (2 H), periplasmatic, no gene assigned.
- D-Mannose 6-phosphate [extracellular space] ⇌ D-Mannose 6-phosphate [periplasm]. D-Mannose 6-phosphate diffusion extracellular to periplasm, no gene assigned.
- D-Mannose 6-phosphate [periplasm] + 2 phosphate [cytosol] → D-Mannose 6-phosphate [cytosol] + 2 phosphate [periplasm]. Mannose-6-phosphate transport via phosphate antiport, periplasmatic, no gene assigned.
- mannotriose (beta-1,4) [extracellular space] ⇌ mannotriose (beta-1,4) [periplasm]. mannotriose (beta-1,4) diffusion extracellular to periplasm, no gene assigned.
- ATP [cytosol] + H2O [cytosol] + mannotriose (beta-1,4) [periplasm] → ADP [cytosol] + H+ [cytosol] + mannotriose (beta-1,4) [cytosol] + phosphate [cytosol]. mannotriose transport via ABC transporter, periplasmatic, no gene assigned.
- D-Mannose [extracellular space] ⇌ D-Mannose [periplasm]. D-Mannose diffusion extracellular to periplasm, no gene assigned.
- ATP [cytosol] + H2O [cytosol] + D-Mannose [periplasm] → ADP [cytosol] + H+ [cytosol] + D-Mannose [cytosol] + phosphate [cytosol]. mannose transport via ABC transporter, periplasmatic, no gene assigned.
- D-Mannose [periplasm] + Phosphoenolpyruvate [cytosol] → D-Mannose 6-phosphate [cytosol] + Pyruvate [cytosol]. D-mannose transport via PEP:Pyr PTS, periplasmatic, no gene assigned.
- Midazolam-Glucuronide [extracellular space] ⇌ Midazolam-Glucuronide [periplasm]. Midazolam-Glucuronide diffusion extracellular to periplasm, no gene assigned.
- H+ [periplasm] + Midazolam-Glucuronide [periplasm] → H+ [cytosol] + Midazolam-Glucuronide [cytosol]. Glucuronate transport in via proton symport Midazolam-glucuronide, periplasmatic, no gene assigned.
- Midazolam Glucuronide [extracellular space] ⇌ Midazolam Glucuronide [periplasm]. Midazolam Glucuronide diffusion extracellular to periplasm, no gene assigned.
- H+ [periplasm] + Midazolam Glucuronide [periplasm] → H+ [cytosol] + Midazolam Glucuronide [cytosol]. Glucuronate transport in via proton symport Midazolam Glucuronide, periplasmatic, no gene assigned.
- Midazolam [cytosol] → Midazolam [periplasm]. beta-glucuronidase reaction product export Midazolam, periplasmatic, no gene assigned.
- Midazolam [extracellular space] ⇌ Midazolam [periplasm]. Midazolam diffusion extracellular to periplasm, no gene assigned.
- Melibiose [extracellular space] ⇌ Melibiose [periplasm]. Melibiose diffusion extracellular to periplasm, no gene assigned.
- H+ [periplasm] + Melibiose [periplasm] ⇌ H+ [cytosol] + Melibiose [cytosol]. Melibiose transport in via symport, reversible, periplasmatic, no gene assigned.
- methanol [extracellular space] ⇌ methanol [periplasm]. methanol diffusion extracellular to periplasm, no gene assigned.
- methanol [periplasm] ⇌ methanol [cytosol]. Methanol Diffusion, periplasmatic, no gene assigned.
- L-methionyl-L-alanine [extracellular space] ⇌ L-methionyl-L-alanine [periplasm]. L-methionyl-L-alanine diffusion extracellular to periplasm, no gene assigned.
- ATP [cytosol] + H2O [cytosol] + L-methionyl-L-alanine [periplasm] → ADP [cytosol] + H+ [cytosol] + L-methionyl-L-alanine [cytosol] + phosphate [cytosol]. L-methionyl-L-alanine transport via ABC system, periplasmatic, no gene assigned.
- L-methionine-R-sulfoxide [extracellular space] ⇌ L-methionine-R-sulfoxide [periplasm]. L-methionine-R-sulfoxide diffusion extracellular to periplasm, no gene assigned.
- ATP [cytosol] + H2O [cytosol] + L-methionine-R-sulfoxide [periplasm] → ADP [cytosol] + H+ [cytosol] + L-methionine-R-sulfoxide [cytosol] + phosphate [cytosol]. L-methionine R-oxide transport via ABC system, periplasmatic, no gene assigned.
- L-Methionine Sulfoxide [extracellular space] ⇌ L-Methionine Sulfoxide [periplasm]. L-Methionine Sulfoxide diffusion extracellular to periplasm, no gene assigned.
- ATP [cytosol] + H2O [cytosol] + L-Methionine Sulfoxide [periplasm] → ADP [cytosol] + H+ [cytosol] + L-Methionine Sulfoxide [cytosol] + phosphate [cytosol]. L-methionine S-oxide transport via ABC system, periplasmatic, no gene assigned.
- D-Methionine [extracellular space] ⇌ D-Methionine [periplasm]. D-Methionine diffusion extracellular to periplasm, no gene assigned.
- ATP [cytosol] + H2O [cytosol] + D-Methionine [periplasm] → ADP [cytosol] + H+ [cytosol] + D-Methionine [cytosol] + phosphate [cytosol]. D-methionine transport via ABC system, periplasmatic, no gene assigned.
- L-methionine [extracellular space] ⇌ L-methionine [periplasm]. L-methionine diffusion extracellular to periplasm, no gene assigned.
- ATP [cytosol] + H2O [cytosol] + L-methionine [periplasm] → ADP [cytosol] + H+ [cytosol] + L-methionine [cytosol] + phosphate [cytosol]. L-methionine transport via ABC system, periplasmatic, no gene assigned.
- magnesium [extracellular space] ⇌ magnesium [periplasm]. magnesium diffusion extracellular to periplasm, no gene assigned.
- ATP [cytosol] + H2O [cytosol] + magnesium [periplasm] → ADP [cytosol] + H+ [cytosol] + magnesium [cytosol] + phosphate [cytosol]. magnesium transport via ABC system, periplasmatic, no gene assigned.
- magnesium [cytosol] ⇌ magnesium [periplasm]. magnesium transport in/out via permease (no H+), periplasmatic, no gene assigned.
- Misonidazole Glucuronide [extracellular space] ⇌ Misonidazole Glucuronide [periplasm]. Misonidazole Glucuronide diffusion extracellular to periplasm, no gene assigned.
- H+ [periplasm] + Misonidazole Glucuronide [periplasm] → H+ [cytosol] + Misonidazole Glucuronide [cytosol]. Glucuronate transport in via proton symport Misonidazole Glucuronide, periplasmatic, no gene assigned.
- Misonidazole [cytosol] → Misonidazole [periplasm]. beta-glucuronidase reaction product export Misonidazole, periplasmatic, no gene assigned.
- Misonidazole [extracellular space] ⇌ Misonidazole [periplasm]. Misonidazole diffusion extracellular to periplasm, no gene assigned.
- Menaquinone 8 [cytosol] ⇌ Menaquinone 8 [periplasm]. Menaquinone Secretion/ Uptake (Menaquinone 8), periplasmatic, no gene assigned.
- Menaquinone 8 [extracellular space] ⇌ Menaquinone 8 [periplasm]. Menaquinone 8 diffusion extracellular to periplasm, no gene assigned.
- Mn2+ [extracellular space] ⇌ Mn2+ [periplasm]. Mn2+ diffusion extracellular to periplasm, no gene assigned.
- H+ [periplasm] + Mn2+ [periplasm] → H+ [cytosol] + Mn2+ [cytosol]. manganese transport in via proton symport, periplasmatic, no gene assigned.
- D-Mannitol [extracellular space] ⇌ D-Mannitol [periplasm]. D-Mannitol diffusion extracellular to periplasm, no gene assigned.